One subsystem of KBase model GCF_000242895.2, a genome-scale metabolic model of Bacillus sp. 1NLA3E: 17 reactions and 36 genes.
The model file names no subsystems; reactions are grouped by the subsystem or pathway that their identifiers have in BiGG, VMH, KEGG or MetaCyc, so a group may be only a fragment of its pathway.

1. hydrogenase (ubiquinone-8: 2 protons), EC 1.18.99.1
   2 H+ [cytosol] + H2 [cytosol] + Ubiquinone-8 [cytosol] → 2 H+ [extracellular space] + Ubiquinol-8 [cytosol]
   Genes: (B1NLA3E_RS19110 and B1NLA3E_RS14790 and B1NLA3E_RS14785) or (B1NLA3E_RS14780 and B1NLA3E_RS07385)

2. succinate dehyrdogenase
   FADH2 + Ubiquinone-8 → FAD + H+ + Ubiquinol-8  (cytosol)
   Genes: (B1NLA3E_RS17560 and B1NLA3E_RS21130 and B1NLA3E_RS17565 and B1NLA3E_RS21040 and B1NLA3E_RS21045 and B1NLA3E_RS21135) or (B1NLA3E_RS21140 and B1NLA3E_RS17570)

3. lactate oxidation, EC 1.1.2.3
   L-Lactate + Ubiquinone-8 → Pyruvate + Ubiquinol-8  (cytosol)
   Genes: B1NLA3E_RS01760 and B1NLA3E_RS16490

4. formate dehydrogenase (quinone-8: 2 protons), EC 1.2.2.1
   Formate [cytosol] + 3 H+ [cytosol] + Ubiquinone-8 [cytosol] → CO2 [cytosol] + 2 H+ [extracellular space] + Ubiquinol-8 [cytosol]
   Genes: B1NLA3E_RS22640 and B1NLA3E_RS22635 and B1NLA3E_RS22645 and B1NLA3E_RS22630

5. Nitrate reductase (Ubiquinol-8), EC 1.7.99.4
   2 H+ [cytosol] + Nitrate [cytosol] + Ubiquinol-8 [cytosol] → H2O [cytosol] + 2 H+ [extracellular space] + Nitrite [cytosol] + Ubiquinone-8 [cytosol]
   Genes: B1NLA3E_RS13815 and B1NLA3E_RS03990

6. Nitrate reductase (Menaquinol-8)
   2 H+ [cytosol] + Nitrate [cytosol] + Menaquinol 8 [cytosol] ⇌ H2O [cytosol] + 2 H+ [extracellular space] + Nitrite [cytosol] + Menaquinone 8 [cytosol]
   Genes: (B1NLA3E_RS13820 and B1NLA3E_RS10740 and B1NLA3E_RS13830) or (B1NLA3E_RS13815 and B1NLA3E_RS03990)

7. Trimethylamine N-oxide reductase (menaquinol 8)
   H+ + (CH3)3NO + Menaquinol 8 ⇌ H2O + (CH3)3N + Menaquinone 8  (cytosol)
   Genes: B1NLA3E_RS22355 and B1NLA3E_RS19920 and B1NLA3E_RS22350 and B1NLA3E_RS19915 and B1NLA3E_RS19925

8. Trimethylamine N-oxide reductase (demethylmenaquinol 8)
   H+ + (CH3)3NO + 2-Demethylmenaquinol 8 ⇌ H2O + (CH3)3N + 2-Demethylmenaquinone 8  (cytosol)
   Genes: B1NLA3E_RS22355 and B1NLA3E_RS22350 and B1NLA3E_RS19920 and B1NLA3E_RS19915 and B1NLA3E_RS19925

9. quinone reductase, EC 1.6.5.2, 1.6.5.3
   NADH + H+ + 2-Demethylmenaquinone 8 → NAD + 2-Demethylmenaquinol 8  (cytosol)
   Genes: B1NLA3E_RS19360 and B1NLA3E_RS19395 and B1NLA3E_RS08090 and B1NLA3E_RS21300

10. Dimethyl sulfoxide reductase (Demethylmenaquinol 8)
   DMSO + 2-Demethylmenaquinol 8 ⇌ H2O + Methyl sulfide + 2-Demethylmenaquinone 8  (cytosol)
   Genes: B1NLA3E_RS22355 and B1NLA3E_RS22350 and B1NLA3E_RS19920 and B1NLA3E_RS19915 and B1NLA3E_RS19925

11. Dimethyl sulfoxide reductase (Menaquinol 8)
   DMSO + Menaquinol 8 ⇌ H2O + Methyl sulfide + Menaquinone 8  (cytosol)
   Genes: B1NLA3E_RS22355 and B1NLA3E_RS19920 and B1NLA3E_RS22350 and B1NLA3E_RS19915 and B1NLA3E_RS19925

12. NADH dehydrogenase (menaquinone-8 & 0 protons), EC 1.6.5.3
   NADH + H+ + Menaquinone 8 → NAD + Menaquinol 8  (cytosol)
   Genes: B1NLA3E_RS19360 and B1NLA3E_RS08090 and B1NLA3E_RS21300 and B1NLA3E_RS19395

13. cytochrome oxidase bd (menaquinol-8: 2 protons)
   0.5 O2 [cytosol] + 2 H+ [cytosol] + Menaquinol 8 [cytosol] → H2O [cytosol] + 2 H+ [extracellular space] + Menaquinone 8 [cytosol]
   Genes: B1NLA3E_RS07385 or B1NLA3E_RS07390 or (B1NLA3E_RS21140 and B1NLA3E_RS17570) or B1NLA3E_RS21035

14. glycerol-3-phosphate dehydrogenase (menaquinone-8), EC 1.1.99.5
   Glycerol-3-phosphate + Menaquinone 8 → Glycerone-phosphate + Menaquinol 8  (cytosol)
   Genes: B1NLA3E_RS12455

15. L-Lactate dehydrogenase (menaquinone), EC 1.1.2.3
   L-Lactate + Menaquinone 8 → Pyruvate + Menaquinol 8  (cytosol)
   Genes: B1NLA3E_RS01760 and B1NLA3E_RS16490

16. Hydrogenase (menaquinone8: 2 protons), EC 1.18.99.1
   2 H+ [cytosol] + H2 [cytosol] + Menaquinone 8 [cytosol] → 2 H+ [extracellular space] + Menaquinol 8 [cytosol]
   Genes: B1NLA3E_RS19110 and B1NLA3E_RS14790 and B1NLA3E_RS14785

17. Hydrogenase (Demethylmenaquinone-8: 2 protons), EC 1.18.99.1
   2 H+ [cytosol] + H2 [cytosol] + 2-Demethylmenaquinone 8 [cytosol] → 2 H+ [extracellular space] + 2-Demethylmenaquinol 8 [cytosol]
   Genes: B1NLA3E_RS19110 and B1NLA3E_RS14790 and B1NLA3E_RS14785

Subsystem: Oxidative Phosphorylation